One subsystem of Path2Models BMID000000142107, a genome-scale metabolic model of Mycobacterium tuberculosis KZN 605: 10 reactions and 7 genes.
The model assigns no subsystems; reactions are grouped by the KEGG pathway of their KEGG reaction, so a group may be only a fragment of its pathway. Arrows are two-way because the pipeline did not curate directions.

- H(+) + ATP + flavin mononucleotide ⇌ diphosphate(3-) + FAD in the intracellular. ATP:FMN adenylyltransferase (EC 2.7.7.2), encoded by TBXG_001177. KEGG R00161.
- 3 H2O + GTP ⇌ 2 H(+) + diphosphate(3-) + formate + 2,5-diamino-4-hydroxy-6-(5-phosphonatoribosylamino)pyrimidine(3-) in the intracellular. GTP 7,8-8,9-dihydrolase (diphosphate-forming) (EC 3.5.4.25), encoded by TBXG_002034 or TBXG_002545. KEGG R00425.
- H(+) + H2O + 2,5-diamino-4-hydroxy-6-(5-phosphonatoribosylamino)pyrimidine(3-) ⇌ NH4(+) + 5-amino-6-(5-phospho-D-ribosylamino)uracil in the intracellular. 2,5-Diamino-6-hydroxy-4-(5-phosphoribosylamino)-pyrimidine 2-aminohydrolase (EC 3.5.4.26), encoded by TBXG_002550. KEGG R03459.
- H(+) + 5-amino-6-(5-phospho-D-ribosylamino)uracil + NADPH ⇌ 5-amino-6-(5-phospho-D-ribitylamino)uracil + NADP(+) in the intracellular. 5-amino-6-(5-phosphoribitylamino)uracil:NADP+ 1'-oxidoreductase (EC 1.1.1.193), encoded by TBXG_002550. KEGG R03458.
- H(+) + 1-deoxy-L-glycero-tetrulose 4-phosphate + formate ⇌ D-ribulose 5-phosphate(2-) in the intracellular. D-ribulose 5-phosphate formate-lyase (L-3,4-dihydroxybutan-2-one 4-phosphate-forming) (EC 4.1.99.12), encoded by TBXG_002034 or TBXG_002545. KEGG R07281.
- H(+) + flavin mononucleotide + ADP ⇌ riboflavin + ATP in the intracellular. ATP:riboflavin 5'-phosphotransferase (EC 2.7.1.26), encoded by TBXG_001177. KEGG R00549.
- H(+) + riboflavin + 5-amino-6-(D-ribitylamino)uracil ⇌ H(+) + 2 6,7-dimethyl-8-(1-D-ribityl)lumazine in the intracellular. 6,7-Dimethyl-8-(1-D-ribityl)lumazine:6,7-dimethyl-8-(1-D-ribityl)lumazine 2,3-butanediyltransferase (EC 2.5.1.9), encoded by TBXG_002547. KEGG R00066.
- H(+) + 6,7-dimethyl-8-(1-D-ribityl)lumazine + 2 H2O + phosphate ⇌ H(+) + 1-deoxy-L-glycero-tetrulose 4-phosphate + 5-amino-6-(D-ribitylamino)uracil in the intracellular. 5-amino-6-(D-ribitylamino)uracil butanedionetransferase (EC 2.5.1.78, 2.5.1.9), encoded by TBXG_002544. KEGG R04457.
- H(+) + CDP + flavin mononucleotide ⇌ riboflavin + CTP(3-) in the intracellular. CTP:riboflavin 5'-phosphotransferase (EC 2.7.1.161), encoded by TBXG_001177. KEGG R08574.
- 5,6-dimethylbenzimidazole + H2O + D-erythrose 4-phosphate(2-) ⇌ FMNH2 + dioxygen in the intracellular. R09083 (EC 1.14.99.40), encoded by TBXG_000309. KEGG R09083.

Genes: TBXG_002034, TBXG_002545, TBXG_001177, TBXG_002550, TBXG_002544, TBXG_002547, TBXG_000309

Subsystem: Riboflavin metabolism